# Tyrosine metabolism - Haemophilus influenzae 477
KEGG pathway hiw00350
Organism: Haemophilus influenzae 477 (Prokaryotes > Bacteria > other Gammaproteobacteria > Haemophilus)
The steps and any description are KEGG's general ones. This genome's genes are matched to them by orthology.
Class: Metabolism > Amino acid metabolism

Reactions:
* L-Tyrosine <=> 3-(4-Hydroxyphenyl)pyruvate. L-Tyrosine + 2-Oxoglutarate <=> 3-(4-Hydroxyphenyl)pyruvate + L-Glutamate (R00734, EC 2.6.1.1, 2.6.1.9). Catalysed by aspartate aminotransferase: aspC (NTHI477_00488); histidinol-phosphate aminotransferase: hisC2 (NTHI477_00570), hisC (NTHI477_01585).
* 3,4-Dihydroxyphenylethyleneglycol <=> 3,4-Dihydroxymandelaldehyde. 3,4-Dihydroxyphenylethyleneglycol + NAD+ <=> 3,4-Dihydroxymandelaldehyde + NADH + H+ (R04880, EC 1.1.1.1). Catalysed by S-(hydroxymethyl)glutathione dehydrogenase / alcohol dehydrogenase: frmA (NTHI477_01216).
